# Carbon metabolism - Taylorella equigenitalis MCE9
KEGG pathway teq01200
Organism: Taylorella equigenitalis MCE9 (Prokaryotes > Bacteria > Betaproteobacteria > Taylorella)
Genes are placed on KEGG's reference pathway by orthology. The organism may not use every step.
Only part of this genome's gene assignments is listed here.
Class: Pathway map

Citrate cycle (TCA cycle, Krebs cycle) (module M00009, complete in this genome)
Step 1: Acetyl-CoA + Oxaloacetate <=> Citrate. Citrate + CoA <=> Acetyl-CoA + H2O + Oxaloacetate (R00351, EC 2.3.3.1). Catalysed by citrate synthase: TEQUI_1584.
Step 2: Citrate => Isocitrate. Citrate <=> cis-Aconitate + H2O (R01325, EC 4.2.1.3). Catalysed by aconitate hydratase 2 / 2-methylisocitrate dehydratase: TEQUI_1215. Then: Isocitrate <=> cis-Aconitate + H2O (R01900, EC 4.2.1.3). Catalysed by aconitate hydratase 2 / 2-methylisocitrate dehydratase: TEQUI_1215. Alternatively: Citrate <=> Isocitrate (R01324, EC 4.2.1.3). Catalysed by aconitate hydratase 2 / 2-methylisocitrate dehydratase: TEQUI_1215.
Step 3: Isocitrate => 2-Oxoglutarate. Isocitrate + NADP+ <=> Oxalosuccinate + NADPH + H+ (R01899, EC 1.1.1.42). Catalysed by isocitrate dehydrogenase: TEQUI_1024. Then: Oxalosuccinate <=> 2-Oxoglutarate + CO2 (R00268, EC 1.1.1.42). Catalysed by isocitrate dehydrogenase: TEQUI_1024. Alternatively: Isocitrate + NADP+ <=> 2-Oxoglutarate + CO2 + NADPH + H+ (R00267, EC 1.1.1.42). Catalysed by isocitrate dehydrogenase: TEQUI_1024.
Step 4: 2-Oxoglutarate + Enzyme N6-(lipoyl)lysine => [Dihydrolipoyllysine-residue succinyltransferase] S-succinyldihydrolipoyllysine. 2-Oxoglutarate + Thiamin diphosphate <=> 3-Carboxy-1-hydroxypropyl-ThPP + CO2 (R00621, EC 1.2.4.2). Catalysed by 2-oxoglutarate dehydrogenase E1 component: TEQUI_1309. Then: 3-Carboxy-1-hydroxypropyl-ThPP + Enzyme N6-(lipoyl)lysine <=> [Dihydrolipoyllysine-residue succinyltransferase] S-succinyldihydrolipoyllysine + Thiamin diphosphate (R03316, EC 1.2.4.2). Catalysed by 2-oxoglutarate dehydrogenase E1 component: TEQUI_1309. Alternatively: 2-Oxoglutarate + Enzyme N6-(lipoyl)lysine <=> [Dihydrolipoyllysine-residue succinyltransferase] S-succinyldihydrolipoyllysine + CO2 (R01700, EC 1.2.4.2). Catalysed by 2-oxoglutarate dehydrogenase E1 component: TEQUI_1309.
Step 5: [Dihydrolipoyllysine-residue succinyltransferase] S-succinyldihydrolipoyllysine => Succinyl-CoA + Enzyme N6-(dihydrolipoyl)lysine. Succinyl-CoA + Enzyme N6-(dihydrolipoyl)lysine <=> CoA + [Dihydrolipoyllysine-residue succinyltransferase] S-succinyldihydrolipoyllysine (R02570, EC 2.3.1.61). Catalysed by 2-oxoglutarate dehydrogenase E2 component (dihydrolipoamide succinyltransferase): TEQUI_1310.
Step 6: Enzyme N6-(dihydrolipoyl)lysine => Enzyme N6-(lipoyl)lysine. Enzyme N6-(dihydrolipoyl)lysine + NAD+ <=> Enzyme N6-(lipoyl)lysine + NADH + H+ (R07618, EC 1.8.1.4). Catalysed by dihydrolipoyl dehydrogenase: TEQUI_1311, TEQUI_1389.
Step 7: Succinyl-CoA <=> Succinate. ATP + Succinate + CoA <=> ADP + Orthophosphate + Succinyl-CoA (R00405, EC 6.2.1.5). Catalysed by succinyl-CoA synthetase alpha subunit: TEQUI_1545; succinyl-CoA synthetase beta subunit: TEQUI_1546. Alternatively: Succinyl-CoA + Acetate <=> Acetyl-CoA + Succinate (R10343, EC 2.8.3.18). Catalysed by succinyl-CoA:acetate CoA-transferase: TEQUI_0450.
Step 8: Succinate <=> Fumarate. Quinone + Succinate <=> Hydroquinone + Fumarate (R02164, EC 1.3.5.1). Catalysed by succinate dehydrogenase flavoprotein subunit: TEQUI_1587; succinate dehydrogenase iron-sulfur subunit: TEQUI_1586; succinate dehydrogenase cytochrome b subunit: TEQUI_1589; succinate dehydrogenase membrane anchor subunit: TEQUI_1588.
Step 9: Fumarate <=> (S)-Malate. (S)-Malate <=> Fumarate + H2O (R01082, EC 4.2.1.2). Catalysed by fumarate hydratase, class I: TEQUI_1028.
Step 10: (S)-Malate <=> Oxaloacetate. (S)-Malate + NAD+ <=> Oxaloacetate + NADH + H+ (R00342, EC 1.1.1.37). Catalysed by malate dehydrogenase: TEQUI_1590.

Glycine cleavage system (module M00621, complete in this genome)
Step 1: Glycine + Lipoylprotein <=> [Protein]-S8-aminomethyldihydrolipoyllysine + CO2 (R03425, EC 1.4.4.2). Catalysed by glycine cleavage system P protein (glycine dehydrogenase): TEQUI_0939.
Step 2: [Protein]-S8-aminomethyldihydrolipoyllysine + Tetrahydrofolate <=> Dihydrolipoylprotein + 5,10-Methylenetetrahydrofolate + Ammonia (R04125, EC 2.1.2.10). Catalysed by glycine cleavage system T protein (aminomethyltransferase): TEQUI_0937.
Step 3: Dihydrolipoylprotein => Lipoylprotein. Dihydrolipoylprotein + NAD+ <=> Lipoylprotein + NADH + H+ (R03815, EC 1.8.1.4). Catalysed by dihydrolipoyl dehydrogenase: TEQUI_1311, TEQUI_1389.
Step 4: From the substrate of step 2: Glycine + Tetrahydrofolate => Ammonia + 5,10-Methylenetetrahydrofolate. Glycine + Tetrahydrofolate + NAD+ <=> 5,10-Methylenetetrahydrofolate + Ammonia + CO2 + NADH + H+ (R01221, EC 1.4.1.27). Catalysed by glycine cleavage system P protein (glycine dehydrogenase): TEQUI_0939; dihydrolipoyl dehydrogenase: TEQUI_1311, TEQUI_1389; glycine cleavage system T protein (aminomethyltransferase): TEQUI_0937; glycine cleavage system H protein: TEQUI_0938.

Serine biosynthesis, glycerate-3P => serine (module M00020, complete in this genome)
Step 1: 3-Phospho-D-glycerate => 3-Phosphonooxypyruvate. 3-Phospho-D-glycerate + NAD+ <=> 3-Phosphonooxypyruvate + NADH + H+ (R01513, EC 1.1.1.95). Catalysed by D-3-phosphoglycerate dehydrogenase / 2-oxoglutarate reductase: TEQUI_0604.
Step 2: 3-Phosphonooxypyruvate => O-Phospho-L-serine. O-Phospho-L-serine + 2-Oxoglutarate <=> 3-Phosphonooxypyruvate + L-Glutamate (R04173, EC 2.6.1.52). Catalysed by phosphoserine aminotransferase: TEQUI_1159.
Step 3: O-Phospho-L-serine => L-Serine. O-Phospho-L-serine + H2O <=> L-Serine + Orthophosphate (R00582, EC 3.1.3.3). Catalysed by phosphoserine phosphatase: TEQUI_1059.

Cysteine biosynthesis, serine => cysteine (module M00021, complete in this genome)
Step 1: L-Serine => O-Acetyl-L-serine. L-Serine + Acetyl-CoA <=> O-Acetyl-L-serine + CoA (R00586, EC 2.3.1.30). Catalysed by serine O-acetyltransferase: TEQUI_0801.
Step 2: O-Acetyl-L-serine + Hydrogen sulfide => L-Cysteine. O-Acetyl-L-serine + Hydrogen sulfide <=> L-Cysteine + Acetate (R00897, EC 2.5.1.47). Catalysed by cysteine synthase: TEQUI_1270.

Reductive pentose phosphate cycle (Calvin cycle) (module M00165, partly present)
Step 1: CO2 + D-Ribulose 1,5-bisphosphate => 3-Phospho-D-glycerate. Reaction R00024.
Step 2: 3-Phospho-D-glycerate <=> 3-Phospho-D-glyceroyl phosphate. ATP + 3-Phospho-D-glycerate <=> ADP + 3-Phospho-D-glyceroyl phosphate (R01512, EC 2.7.2.3). Catalysed by phosphoglycerate kinase: TEQUI_0350.
Step 3: 3-Phospho-D-glyceroyl phosphate <=> D-Glyceraldehyde 3-phosphate. D-Glyceraldehyde 3-phosphate + Orthophosphate + NAD+ <=> 3-Phospho-D-glyceroyl phosphate + NADH + H+ (R01061, EC 1.2.1.12). Catalysed by glyceraldehyde 3-phosphate dehydrogenase (phosphorylating): TEQUI_0351.
Step 4: D-Glyceraldehyde 3-phosphate <=> Glycerone phosphate (R01015, EC 5.3.1.1). Catalysed by triosephosphate isomerase (TIM): TEQUI_1037.
Step 5: D-Glyceraldehyde 3-phosphate + Glycerone phosphate <=> D-Fructose 1,6-bisphosphate. D-Fructose 1,6-bisphosphate <=> Glycerone phosphate + D-Glyceraldehyde 3-phosphate (R01068, EC 4.1.2.13). Catalysed by fructose-bisphosphate aldolase, class II: TEQUI_0348.
Step 6: D-Fructose 1,6-bisphosphate => D-Fructose 6-phosphate. D-Fructose 1,6-bisphosphate + H2O <=> D-Fructose 6-phosphate + Orthophosphate (R00762, EC 3.1.3.11). Catalysed by fructose-1,6-bisphosphatase I: TEQUI_1137.
Step 7: D-Fructose 6-phosphate + D-Glyceraldehyde 3-phosphate <=> D-Erythrose 4-phosphate + D-Xylulose 5-phosphate (R01067, EC 2.2.1.1). Catalysed by transketolase: TEQUI_0352.
Step 8: D-Erythrose 4-phosphate + Glycerone phosphate => Sedoheptulose 1,7-bisphosphate. Sedoheptulose 1,7-bisphosphate <=> Glycerone phosphate + D-Erythrose 4-phosphate (R01829, EC 4.1.2.13). Catalysed by fructose-bisphosphate aldolase, class II: TEQUI_0348.
Step 9: From the product of step 7: D-Erythrose 4-phosphate + D-Fructose 6-phosphate <=> Sedoheptulose 7-phosphate + D-Glyceraldehyde 3-phosphate. Reaction R08575.
Step 10: From the product of step 8: Sedoheptulose 1,7-bisphosphate => Sedoheptulose 7-phosphate. Reaction R01845.
Step 11: Sedoheptulose 7-phosphate + D-Glyceraldehyde 3-phosphate <=> D-Ribose 5-phosphate + D-Xylulose 5-phosphate (R01641, EC 2.2.1.1). Catalysed by transketolase: TEQUI_0352.
Step 12: D-Ribose 5-phosphate <=> D-Ribulose 5-phosphate (R01056, EC 5.3.1.6). Catalysed by ribose 5-phosphate isomerase A: TEQUI_1331.
Step 13: From the product of step 11: D-Xylulose 5-phosphate <=> D-Ribulose 5-phosphate. D-Ribulose 5-phosphate <=> D-Xylulose 5-phosphate (R01529, EC 5.1.3.1). Catalysed by ribulose-phosphate 3-epimerase: TEQUI_0840.
Step 14: D-Ribulose 5-phosphate => D-Ribulose 1,5-bisphosphate. Reaction R01523.

Glycolysis (Embden-Meyerhof pathway), glucose => pyruvate (module M00001, partly present)
Step 1: alpha-D-Glucose => alpha-D-Glucose 6-phosphate. Reaction R01786 or R02189 or R09085.
Step 2: alpha-D-Glucose 6-phosphate <=> D-Fructose 6-phosphate (R13199, EC 5.3.1.9). Catalysed by glucose-6-phosphate isomerase: TEQUI_0262.
Step 3: D-Fructose 6-phosphate => D-Fructose 1,6-bisphosphate. Reaction R00756 or R05805.
Step 4: D-Fructose 1,6-bisphosphate <=> Glycerone phosphate + D-Glyceraldehyde 3-phosphate. Reaction R01068 (TEQUI_0348), as in step 5 of module M00165.
Step 5: Glycerone phosphate <=> D-Glyceraldehyde 3-phosphate. Reaction R01015 (TEQUI_1037), as in step 4 of module M00165.
Step 6: D-Glyceraldehyde 3-phosphate <=> 3-Phospho-D-glyceroyl phosphate. Reaction R01061 (TEQUI_0351), as in step 3 of module M00165.
Step 7: 3-Phospho-D-glyceroyl phosphate <=> 3-Phospho-D-glycerate. Reaction R01512 (TEQUI_0350), as in step 2 of module M00165.
Step 8: 3-Phospho-D-glycerate <=> 2-Phospho-D-glycerate. 2-Phospho-D-glycerate <=> 3-Phospho-D-glycerate (R01518, EC 5.4.2.11). Catalysed by 2,3-bisphosphoglycerate-dependent phosphoglycerate mutase: TEQUI_0744.
Step 9: 2-Phospho-D-glycerate <=> Phosphoenolpyruvate. 2-Phospho-D-glycerate <=> Phosphoenolpyruvate + H2O (R00658, EC 4.2.1.11). Catalysed by enolase 1/2/3: TEQUI_0011.
Step 10: Phosphoenolpyruvate => Pyruvate. Reaction R00200.

Further reactions
* Acetyl-CoA => Malonyl-CoA. ATP + Acetyl-CoA + HCO3- <=> ADP + Orthophosphate + Malonyl-CoA (R00742, EC 6.4.1.2). Catalysed by acetyl-CoA carboxylase, biotin carboxylase subunit: TEQUI_0408; acetyl-CoA carboxylase carboxyl transferase subunit alpha: TEQUI_1199; acetyl-CoA carboxylase carboxyl transferase subunit beta: TEQUI_1087.
* Pyruvate => Phosphoenolpyruvate. ATP + Pyruvate + H2O <=> AMP + Phosphoenolpyruvate + Orthophosphate (R00199, EC 2.7.9.2). Catalysed by pyruvate, water dikinase: TEQUI_1418.
* Hydrogen peroxide => Oxygen. 2 Hydrogen peroxide <=> Oxygen + 2 H2O (R00009, EC 1.11.1.6). Catalysed by catalase: TEQUI_0317.
* Glycine => L-Serine. 5,10-Methylenetetrahydrofolate + Glycine + H2O <=> Tetrahydrofolate + L-Serine (R00945, EC 2.1.2.1). Catalysed by glycine hydroxymethyltransferase: TEQUI_0391.
* Acetate => Acetyl-CoA. ATP + Acetate + CoA <=> AMP + Diphosphate + Acetyl-CoA (R00235, EC 6.2.1.1). Catalysed by acetyl-CoA synthetase: TEQUI_1181.
* 10-Formyltetrahydrofolate => 5,10-Methenyltetrahydrofolate. 5,10-Methenyltetrahydrofolate + H2O <=> 10-Formyltetrahydrofolate + H+ (R01655, EC 3.5.4.9). Catalysed by methylenetetrahydrofolate dehydrogenase (NADP+) / methenyltetrahydrofolate cyclohydrolase: TEQUI_1384.
* 5,10-Methenyltetrahydrofolate => 5,10-Methylenetetrahydrofolate. 5,10-Methylenetetrahydrofolate + NADP+ <=> 5,10-Methenyltetrahydrofolate + NADPH (R01220, EC 1.5.1.5). Catalysed by methylenetetrahydrofolate dehydrogenase (NADP+) / methenyltetrahydrofolate cyclohydrolase: TEQUI_1384.
* (S)-Malate <=> Pyruvate + CO2. (S)-Malate + NADP+ <=> Pyruvate + CO2 + NADPH + H+ (R00216, EC 1.1.1.40). Catalysed by malate dehydrogenase (oxaloacetate-decarboxylating)(NADP+): TEQUI_1308.
* D-Ribose 5-phosphate <=> 5-Phospho-alpha-D-ribose 1-diphosphate. ATP + D-Ribose 5-phosphate <=> AMP + 5-Phospho-alpha-D-ribose 1-diphosphate (R01049, EC 2.7.6.1). Catalysed by ribose-phosphate pyrophosphokinase: TEQUI_0949.
* (Z)-But-2-ene-1,2,3-tricarboxylate <=> (2S,3R)-3-Hydroxybutane-1,2,3-tricarboxylate. (2S,3R)-3-Hydroxybutane-1,2,3-tricarboxylate <=> (Z)-But-2-ene-1,2,3-tricarboxylate + H2O (R04425, EC 4.2.1.99). Catalysed by aconitate hydratase 2 / 2-methylisocitrate dehydratase: TEQUI_1215.
* Pyruvate => Acetyl-CoA. Pyruvate + CoA + NAD+ <=> Acetyl-CoA + CO2 + NADH + H+ (R00209, EC 1.2.1.104). Catalysed by pyruvate dehydrogenase E1 component: TEQUI_1387; dihydrolipoyl dehydrogenase: TEQUI_1311, TEQUI_1389; pyruvate dehydrogenase E2 component (dihydrolipoyllysine-residue acetyltransferase): TEQUI_1388.
* 2-Oxoglutarate => Succinyl-CoA. 2-Oxoglutarate + CoA + NAD+ <=> Succinyl-CoA + CO2 + NADH + H+ (R08549, EC 1.2.1.105). Catalysed by 2-oxoglutarate dehydrogenase E1 component: TEQUI_1309; dihydrolipoyl dehydrogenase: TEQUI_1311, TEQUI_1389; 2-oxoglutarate dehydrogenase E2 component (dihydrolipoamide succinyltransferase): TEQUI_1310.
* alpha-D-Glucose 6-phosphate <=> beta-D-Fructose 6-phosphate (R02740, EC 5.3.1.9). Catalysed by glucose-6-phosphate isomerase: TEQUI_0262.
* L-Serine => Ammonia + Pyruvate. L-Serine <=> Pyruvate + Ammonia (R00220, EC 4.3.1.19). Catalysed by threonine dehydratase: TEQUI_0858.

Modules complete in this genome
* Serine biosynthesis, glycerate-3P => serine (M00020)
* Cysteine biosynthesis, serine => cysteine (M00021)
* Citrate cycle, first carbon oxidation, oxaloacetate => 2-oxoglutarate (M00010)
* Citrate cycle, second carbon oxidation, 2-oxoglutarate => oxaloacetate (M00011)
* PRPP biosynthesis, ribose-5P => PRPP (M00005)
* Citrate cycle (TCA cycle, Krebs cycle) (M00009)
* Glycine cleavage system (M00621)
* Pyruvate oxidation, pyruvate => acetyl-CoA (M00307)
